Cardiolipin Biosynthesis CL(i-12:0/19:0/24:0/25:0) (SMP0710247)

Organism: Rattus norvegicus
Category: Metabolite Pathway / Metabolic
Propagated by homology from SMP0245486

Description
Cardiolipin (CL) is an important component of the inner mitochondrial membrane where it constitutes about 20% of the total lipid composition. It is essential for the optimal function of numerous enzymes that are involved in mitochondrial energy metabolism (Wikipedia). Cardiolipin biosynthesis occurs mainly in the mitochondria, but there also exists an alternative synthesis route for CDP-diacylglycerol that takes place in the endoplasmic reticulum. This second route may supplement this pathway. All membrane-localized enzymes are coloured dark green in the image. First, dihydroxyacetone phosphate (or glycerone phosphate) from glycolysis is used by the cytosolic enzyme glycerol-3-phosphate dehydrogenase [NAD(+)] to synthesize sn-glycerol 3-phosphate. Second, the mitochondrial outer membrane enzyme glycerol-3-phosphate acyltransferase esterifies an acyl-group to the sn-1 position of sn-glycerol 3-phosphate to form 1-acyl-sn-glycerol 3-phosphate (lysophosphatidic acid or LPA). Third, the enzyme 1-acyl-sn-glycerol-3-phosphate acyltransferase converts LPA into phosphatidic acid (PA or 1,2-diacyl-sn-glycerol 3-phosphate) by esterifying an acyl-group to the sn-2 position of the glycerol backbone. PA is then transferred to the inner mitochondrial membrane to continue cardiolipin synthesis. Fourth, magnesium-dependent phosphatidate cytidylyltransferase catalyzes the conversion of PA into CDP-diacylglycerol. Fifth, CDP-diacylglycerol--glycerol-3-phosphate 3-phosphatidyltransferase synthesizes phosphatidylglycerophosphate (PGP). Sixth, phosphatidylglycerophosphatase and protein-tyrosine phosphatase dephosphorylates PGP to form phosphatidylglycerol (PG). Last, cardiolipin synthase catalyzes the synthesis of cardiolipin by transferring a phosphatidyl group from a second CDP-diacylglycerol to PG. It requires a divalent metal cation cofactor.

References
PMID 15057822, PMID 22673903, PMID 15489334, PMID 15632090